One subsystem of Model Exported from COBRA Toolbox (hongzhonglu/yeast_GEM_multi_omics_analysis), a genome-scale metabolic model of Saccharomyces cerevisiae S288C: 24 reactions and 38 genes.

- acetaldehyde + H+ + NADH → ethanol + NAD in the cytoplasm. mitochondrial alcohol dehydrogenase, encoded by ADH4 or ADH3.
- D-fructose 1-phosphate ⇌ D-glyceraldehyde + dihydroxyacetone phosphate in the cytoplasm. D-fructose 1-phosphate D-glyceraldehyde-3-phosphate-lyase, encoded by FBA1.
- D-fructose 1,6-bisphosphate ⇌ dihydroxyacetone phosphate + glyceraldehyde 3-phosphate in the cytoplasm. fructose-bisphosphate aldolase, encoded by FBA1.
- sedoheptulose 1,7-bisphosphate ⇌ D-erythrose 4-phosphate + dihydroxyacetone phosphate in the cytoplasm. sedoheptulose 1,7-bisphosphate D-glyceraldehyde-3-phosphate-lyase, encoded by FBA1.
- dihydroxyacetone phosphate ⇌ glyceraldehyde 3-phosphate in the cytoplasm. triose-phosphate isomerase, encoded by TPI1.
- glyceraldehyde 3-phosphate + NAD + phosphate ⇌ 1,3-bisphospho-D-glycerate + H+ + NADH in the cytoplasm. glyceraldehyde-3-phosphate dehydrogenase, encoded by TDH3 or TDH1 or TDH2.
- 1,3-bisphospho-D-glycerate ⇌ 2,3-bisphospho-D-glyceric acid + H+ in the cytoplasm. diphosphoglyceromutase, encoded by GPM1.
- 1,3-bisphospho-D-glycerate + ADP ⇌ 3-phosphonato-D-glycerate(3-) + ATP in the cytoplasm. phosphoglycerate kinase, encoded by PGK1.
- 3-phosphonato-D-glycerate(3-) ⇌ 2-phospho-D-glyceric acid in the cytoplasm. phosphoglycerate mutase, encoded by YOR283W or GPM1.
- 2-phospho-D-glyceric acid ⇌ H2O + phosphoenolpyruvate in the cytoplasm. enolase, encoded by ERR2 or ENO1 or ENO2 or ERR3 or ERR1.
- ADP + H+ + phosphoenolpyruvate → ATP + pyruvate in the cytoplasm. pyruvate kinase, encoded by CDC19 or PYK2.
- H+ + pyruvate → acetaldehyde + CO2 in the cytoplasm. pyruvate decarboxylase, encoded by PDC6 or PDC1 or PDC5.
- acetaldehyde + H2O + NADP(+) → acetate + 2 H+ + NADPH in the cytoplasm. aldehyde dehydrogenase (acetaldehyde, NADP), encoded by ALD6.
- acetaldehyde + H+ + pyruvate → (R)-acetoin + CO2 in the cytoplasm. pyruvate decarboxylase (acetoin-forming), encoded by PDC6 or PDC1 or PDC5.
- acetaldehyde + H+ + NADH → ethanol + NAD in the cytoplasm. alcohol dehydrogenase, (acetaldehyde to ethanol), encoded by ADH5 or ADH1.
- ATP + D-fructose → ADP + D-fructose 6-phosphate + H+ in the cytoplasm. hexokinase (D-fructose:ATP), encoded by NGK1 or HXK1 or HXK2.
- D-glucose 6-phosphate ⇌ D-fructose 6-phosphate in the cytoplasm. glucose-6-phosphate isomerase, encoded by PGI1. alternative MetaNetX ID MNXR130328 (PR #220)
- ATP + D-fructose 6-phosphate → ADP + D-fructose 1,6-bisphosphate + H+ in the cytoplasm. phosphofructokinase, encoded by PFK1 and PFK2.
- ATP + D-glucose → ADP + D-glucose 6-phosphate + H+ in the cytoplasm. hexokinase (D-glucose:ATP), encoded by NGK1 or GLK1 or HXK1 or HXK2 or EMI2.
- ATP + D-mannose → ADP + D-mannose 6-phosphate + H+ in the cytoplasm. hexokinase (D-mannose:ATP), encoded by NGK1 or HXK1 or HXK2.
- CoA + NAD + pyruvate → acetyl-CoA + CO2 + NADH in the cytoplasm. pyruvate dehydrogenase, encoded by PDB1 and PDA1 and LPD1 and PDX1 and LAT1.
- alpha-D-Glucose 6-phosphate ⇌ beta-D-Glucose 6-phosphate in the cytoplasm. alpha-D-Glucose 6-phosphate ketol-isomerase, encoded by YMR099C. added after new annotation (PR #142)
- ATP + sedoheptulose 7-phosphate → ADP + H+ + sedoheptulose 1,7-bisphosphate in the cytoplasm. phosphofructokinase (s7p), encoded by PFK1 and PFK2.
- H2O + sedoheptulose 1,7-bisphosphate → phosphate + sedoheptulose 7-phosphate in the cytoplasm. sedoheptulose bisphosphatase, encoded by SHB17. model.S(610,855) curated (PR #222)

Genes: ADH4, ADH3, ALD6, FBA1, GPM1, ERR2, ENO1, ENO2, ERR3, ERR1, PGI1, TDH3, TDH1, TDH2, NGK1, HXK1, HXK2, GLK1, EMI2, PFK1, PFK2, PGK1, YOR283W, PDC6, PDC1, PDC5, PDB1, PDA1, LPD1, PDX1, LAT1, CDC19, PYK2, TPI1, ADH5, ADH1, SHB17, YMR099C

Subsystem: Glycolysis / gluconeogenesis